Pathway: 2-Oxocarboxylic acid metabolism - Rothia kristinae
KEGG pathway rkr01210
Organism: Rothia kristinae (Prokaryotes > Bacteria > Actinomycetota > Rothia)
Projected from a reference pathway through KEGG orthologs, so not all of it need apply to this organism.
Class: Pathway map

Valine/isoleucine biosynthesis, pyruvate => valine / 2-oxobutanoate => isoleucine (module M00019, complete in this genome):
1. Pyruvate => (S)-2-Acetolactate. (S)-2-Acetolactate + CO2 <=> 2 Pyruvate (R00226, EC 2.2.1.6). Catalysed by acetolactate synthase I/II/III large subunit: I6G21_10390; acetolactate synthase I/III small subunit: ilvN (I6G21_10385).
2. (S)-2-Acetolactate <=> 3-Hydroxy-3-methyl-2-oxobutanoic acid (R05071, EC 1.1.1.86). Catalysed by ketol-acid reductoisomerase: ilvC (I6G21_10380).
3. 3-Hydroxy-3-methyl-2-oxobutanoic acid => (R)-2,3-Dihydroxy-3-methylbutanoate. (R)-2,3-Dihydroxy-3-methylbutanoate + NADP+ <=> 3-Hydroxy-3-methyl-2-oxobutanoic acid + NADPH + H+ (R04440, EC 1.1.1.86). Catalysed by ketol-acid reductoisomerase: ilvC.
  Alternative to steps 2-3: (S)-2-Acetolactate => (R)-2,3-Dihydroxy-3-methylbutanoate. (R)-2,3-Dihydroxy-3-methylbutanoate + NADP+ <=> (S)-2-Acetolactate + NADPH + H+ (R04439, EC 1.1.1.86). Catalysed by ketol-acid reductoisomerase: ilvC.
4. (R)-2,3-Dihydroxy-3-methylbutanoate => 3-Methyl-2-oxobutanoic acid. (R)-2,3-Dihydroxy-3-methylbutanoate <=> 3-Methyl-2-oxobutanoic acid + H2O (R04441, EC 4.2.1.9). Catalysed by dihydroxy-acid dehydratase: ilvD (I6G21_05305).
5. 3-Methyl-2-oxobutanoic acid <=> L-Valine. L-Valine + 2-Oxoglutarate <=> 3-Methyl-2-oxobutanoic acid + L-Glutamate (R01214, EC 2.6.1.42). Catalysed by branched-chain amino acid aminotransferase: I6G21_10350.
6. New starting compound: 2-Oxobutanoate => (S)-2-Aceto-2-hydroxybutanoate. Pyruvate + 2-Oxobutanoate <=> (S)-2-Aceto-2-hydroxybutanoate + CO2 (R08648, EC 2.2.1.6). Catalysed by acetolactate synthase I/II/III large subunit: I6G21_10390; acetolactate synthase I/III small subunit: ilvN.
7. (S)-2-Aceto-2-hydroxybutanoate <=> (R)-3-Hydroxy-3-methyl-2-oxopentanoate (R05069, EC 1.1.1.86). Catalysed by ketol-acid reductoisomerase: ilvC.
8. (R)-3-Hydroxy-3-methyl-2-oxopentanoate => (R)-2,3-Dihydroxy-3-methylpentanoate. (R)-2,3-Dihydroxy-3-methylpentanoate + NADP+ <=> (R)-3-Hydroxy-3-methyl-2-oxopentanoate + NADPH + H+ (R05068, EC 1.1.1.86). Catalysed by ketol-acid reductoisomerase: ilvC.
9. (R)-2,3-Dihydroxy-3-methylpentanoate => (S)-3-Methyl-2-oxopentanoic acid. (R)-2,3-Dihydroxy-3-methylpentanoate <=> (S)-3-Methyl-2-oxopentanoic acid + H2O (R05070, EC 4.2.1.9). Catalysed by dihydroxy-acid dehydratase: ilvD.
10. (S)-3-Methyl-2-oxopentanoic acid <=> L-Isoleucine. L-Isoleucine + 2-Oxoglutarate <=> (S)-3-Methyl-2-oxopentanoic acid + L-Glutamate (R02199, EC 2.6.1.42). Catalysed by branched-chain amino acid aminotransferase: I6G21_10350.

Citrate cycle, first carbon oxidation, oxaloacetate => 2-oxoglutarate (module M00010, complete in this genome):
1. Oxaloacetate + Acetyl-CoA => Citrate. Citrate + CoA <=> Acetyl-CoA + H2O + Oxaloacetate (R00351, EC 2.3.3.1, 2.3.3.5). Catalysed by citrate synthase: I6G21_00660; 2-methylcitrate synthase: I6G21_07610.
2. Citrate => Isocitrate. Citrate <=> cis-Aconitate + H2O (R01325, EC 4.2.1.3). Catalysed by aconitate hydratase A / 2-methylisocitrate dehydratase: acnA (I6G21_08405). Then: Isocitrate <=> cis-Aconitate + H2O (R01900, EC 4.2.1.3). Catalysed by aconitate hydratase A / 2-methylisocitrate dehydratase: acnA. Alternatively: Citrate <=> Isocitrate (R01324, EC 4.2.1.3). Catalysed by aconitate hydratase A / 2-methylisocitrate dehydratase: acnA.
3. Isocitrate => 2-Oxoglutarate. Isocitrate + NADP+ <=> Oxalosuccinate + NADPH + H+ (R01899, EC 1.1.1.42). Catalysed by isocitrate dehydrogenase: I6G21_00755. Then: Oxalosuccinate <=> 2-Oxoglutarate + CO2 (R00268, EC 1.1.1.42). Catalysed by isocitrate dehydrogenase: I6G21_00755. Alternatively: Isocitrate + NADP+ <=> 2-Oxoglutarate + CO2 + NADPH + H+ (R00267, EC 1.1.1.42). Catalysed by isocitrate dehydrogenase: I6G21_00755.

Ornithine biosynthesis, glutamate => ornithine (module M00028, complete in this genome):
1. L-Glutamate => N-Acetyl-L-glutamate. Acetyl-CoA + L-Glutamate <=> CoA + N-Acetyl-L-glutamate (R00259, EC 2.3.1.1). Catalysed by amino-acid N-acetyltransferase: I6G21_05610; glutamate N-acetyltransferase / amino-acid N-acetyltransferase: argJ (I6G21_07485).
2. N-Acetyl-L-glutamate => N-Acetyl-L-glutamate 5-phosphate. ATP + N-Acetyl-L-glutamate <=> ADP + N-Acetyl-L-glutamate 5-phosphate (R02649, EC 2.7.2.8). Catalysed by acetylglutamate kinase: argB (I6G21_07490).
3. N-Acetyl-L-glutamate 5-phosphate => N-Acetyl-L-glutamate 5-semialdehyde. N-Acetyl-L-glutamate 5-semialdehyde + Orthophosphate + NADP+ <=> N-Acetyl-L-glutamate 5-phosphate + NADPH + H+ (R03443, EC 1.2.1.38). Catalysed by N-acetyl-gamma-glutamyl-phosphate reductase: I6G21_07480.
4. N-Acetyl-L-glutamate 5-semialdehyde => N-Acetylornithine. N-Acetylornithine + 2-Oxoglutarate <=> N-Acetyl-L-glutamate 5-semialdehyde + L-Glutamate (R02283, EC 2.6.1.11). Catalysed by acetylornithine/N-succinyldiaminopimelate aminotransferase: I6G21_07495.
5. N-Acetylornithine => L-Ornithine. N-Acetylornithine + H2O <=> Acetate + L-Ornithine (R00669, EC 3.5.1.16). Catalysed by acetylornithine deacetylase: I6G21_03535. Alternatively: N-Acetylornithine + L-Glutamate <=> L-Ornithine + N-Acetyl-L-glutamate (R02282, EC 2.3.1.35). Catalysed by glutamate N-acetyltransferase / amino-acid N-acetyltransferase: argJ.

Leucine biosynthesis, 2-oxoisovalerate => 2-oxoisocaproate (module M00432, complete in this genome):
1. 3-Methyl-2-oxobutanoic acid + Acetyl-CoA => alpha-Isopropylmalate. alpha-Isopropylmalate + CoA <=> Acetyl-CoA + 3-Methyl-2-oxobutanoic acid + H2O (R01213, EC 2.3.3.13). Catalysed by 2-isopropylmalate synthase: leuA (I6G21_09140).
2. alpha-Isopropylmalate => (2R,3S)-3-Isopropylmalate. alpha-Isopropylmalate <=> 2-Isopropylmaleate + H2O (R03968, EC 4.2.1.33). Catalysed by 3-isopropylmalate/(R)-2-methylmalate dehydratase large subunit: leuC (I6G21_10320); 3-isopropylmalate/(R)-2-methylmalate dehydratase small subunit: leuD (I6G21_10315). Then: (2R,3S)-3-Isopropylmalate <=> 2-Isopropylmaleate + H2O (R04001, EC 4.2.1.33). Catalysed by 3-isopropylmalate/(R)-2-methylmalate dehydratase large subunit: leuC; 3-isopropylmalate/(R)-2-methylmalate dehydratase small subunit: leuD.
3. (2R,3S)-3-Isopropylmalate => 4-Methyl-2-oxopentanoate. (2R,3S)-3-Isopropylmalate + NAD+ <=> (2S)-2-Isopropyl-3-oxosuccinate + NADH + H+ (R04426, EC 1.1.1.85). Catalysed by 3-isopropylmalate dehydrogenase: I6G21_10355. Then: 4-Methyl-2-oxopentanoate + CO2 <=> (2S)-2-Isopropyl-3-oxosuccinate (R01652). Non-enzymatic.

Isoleucine biosynthesis, pyruvate => 2-oxobutanoate (module M00535, partly present):
1. Pyruvate => (R)-2-Methylmalate. Reaction R07399. No gene is listed for this step.
2. (R)-2-Methylmalate => 2-Methylmaleate. (R)-2-Methylmalate <=> 2-Methylmaleate + H2O (R03896, EC 4.2.1.35). Catalysed by 3-isopropylmalate/(R)-2-methylmalate dehydratase large subunit: leuC; 3-isopropylmalate/(R)-2-methylmalate dehydratase small subunit: leuD.
3. 2-Methylmaleate => D-erythro-3-Methylmalate. 2-Methylmaleate + H2O <=> D-erythro-3-Methylmalate (R03898, EC 4.2.1.35). Catalysed by 3-isopropylmalate/(R)-2-methylmalate dehydratase large subunit: leuC; 3-isopropylmalate/(R)-2-methylmalate dehydratase small subunit: leuD.
4. D-erythro-3-Methylmalate => 2-Oxobutanoate. 2-Oxobutanoate + CO2 + NADH + H+ <=> D-erythro-3-Methylmalate + NAD+ (R00994, EC 1.1.1.85). Catalysed by 3-isopropylmalate dehydrogenase: I6G21_10355.

Further reactions:
  L-Aspartate => 4-Phospho-L-aspartate. ATP + L-Aspartate <=> ADP + 4-Phospho-L-aspartate (R00480, EC 2.7.2.4). Catalysed by aspartate kinase: I6G21_02805.
  4-Phospho-L-aspartate => L-Aspartate 4-semialdehyde. L-Aspartate 4-semialdehyde + Orthophosphate + NADP+ <=> 4-Phospho-L-aspartate + NADPH + H+ (R02291, EC 1.2.1.11). Catalysed by aspartate-semialdehyde dehydrogenase: asd (I6G21_01600).
  2-Oxoglutarate <=> L-Glutamate. L-Alanine + 2-Oxoglutarate <=> Pyruvate + L-Glutamate (R00258, EC 2.6.1.2). Catalysed by alanine-synthesizing transaminase: I6G21_00965.
  Links 2-Oxoglutarate + L-Phenylalanine and L-Glutamate + Phenylpyruvate. L-Phenylalanine + 2-Oxoglutarate <=> Phenylpyruvate + L-Glutamate (R00694, EC 2.6.1.1). Catalysed by aspartate aminotransferase: I6G21_01540.
  Links 2-Oxoglutarate + L-Tyrosine and L-Glutamate + 3-(4-Hydroxyphenyl)pyruvate. L-Tyrosine + 2-Oxoglutarate <=> 3-(4-Hydroxyphenyl)pyruvate + L-Glutamate (R00734, EC 2.6.1.1). Catalysed by aspartate aminotransferase: I6G21_01540.
  2-Oxoglutarate => Succinyl-CoA. 2-Oxoglutarate + CoA + NAD+ <=> Succinyl-CoA + CO2 + NADH + H+ (R08549, EC 1.2.1.105). Catalysed by dihydrolipoyl dehydrogenase: lpdA (I6G21_08260); multifunctional 2-oxoglutarate metabolism enzyme: I6G21_00205.
  2-Oxoadipate => Glutaryl-CoA. 2-Oxoadipate + CoA + NAD+ <=> Glutaryl-CoA + CO2 + NADH + H+ (R01933, EC 1.2.1.-). Catalysed by dihydrolipoyl dehydrogenase: lpdA.
  2-Oxoadipate <=> L-2-Aminoadipate. L-2-Aminoadipate + 2-Oxoglutarate <=> 2-Oxoadipate + L-Glutamate (R01939, EC 2.6.1.39). Catalysed by 2-aminoadipate transaminase: I6G21_05000, I6G21_07275.
  Pyruvate => Acetyl-CoA. Pyruvate + CoA + NAD+ <=> Acetyl-CoA + CO2 + NADH + H+ (R00209, EC 1.2.1.104). Catalysed by pyruvate dehydrogenase E1 component: aceE (I6G21_10050); dihydrolipoyl dehydrogenase: lpdA; pyruvate dehydrogenase E2 component (dihydrolipoyllysine-residue acetyltransferase): sucB (I6G21_08255).
  (S)-2-Acetolactate => (R)-Acetoin. (S)-2-Acetolactate <=> (R)-Acetoin + CO2 (R02948, EC 4.1.1.5). Catalysed by acetolactate decarboxylase: budA (I6G21_08060).
  3-Methyl-2-oxobutanoic acid => 2-Methylpropanoyl-CoA. 3-Methyl-2-oxobutanoic acid + CoA + NAD+ <=> 2-Methylpropanoyl-CoA + CO2 + NADH + H+ (R01210, EC 1.2.1.25). Catalysed by 2-oxoisovalerate dehydrogenase E1 component subunit alpha: pdhA (I6G21_02500); 2-oxoisovalerate dehydrogenase E1 component subunit beta: I6G21_02495; dihydrolipoyl dehydrogenase: lpdA; 2-oxoisovalerate dehydrogenase E2 component (dihydrolipoyl transacylase): I6G21_02490.
  2-Oxobutanoate <=> (S)-2-Aminobutanoate. (S)-2-Aminobutanoate + 2-Oxoglutarate <=> 2-Oxobutanoate + L-Glutamate (R10991, EC 2.6.1.42). Catalysed by branched-chain amino acid aminotransferase: I6G21_10350.
  (S)-3-Methyl-2-oxopentanoic acid => (S)-2-Methylbutanoyl-CoA. (S)-3-Methyl-2-oxopentanoic acid + CoA + NAD+ <=> (S)-2-Methylbutanoyl-CoA + CO2 + NADH + H+ (R03171, EC 1.2.1.25). Catalysed by 2-oxoisovalerate dehydrogenase E1 component subunit alpha: pdhA; 2-oxoisovalerate dehydrogenase E1 component subunit beta: I6G21_02495; dihydrolipoyl dehydrogenase: lpdA; 2-oxoisovalerate dehydrogenase E2 component (dihydrolipoyl transacylase): I6G21_02490.
  Oxaloacetate <=> L-Aspartate. L-Aspartate + 2-Oxoglutarate <=> Oxaloacetate + L-Glutamate (R00355, EC 2.6.1.1). Catalysed by aspartate aminotransferase: I6G21_01540.
  alpha-Isopropylmalate => (2R,3S)-3-Isopropylmalate. (2R,3S)-3-Isopropylmalate <=> alpha-Isopropylmalate (R10170, EC 4.2.1.33). Catalysed by 3-isopropylmalate/(R)-2-methylmalate dehydratase large subunit: leuC; 3-isopropylmalate/(R)-2-methylmalate dehydratase small subunit: leuD.
  (2R,3S)-3-Isopropylmalate => 4-Methyl-2-oxopentanoate. (2R,3S)-3-Isopropylmalate + NAD+ <=> 4-Methyl-2-oxopentanoate + CO2 + NADH + H+ (R10052, EC 1.1.1.85). Catalysed by 3-isopropylmalate dehydrogenase: I6G21_10355.
  4-Methyl-2-oxopentanoate <=> L-Leucine. L-Leucine + 2-Oxoglutarate <=> 4-Methyl-2-oxopentanoate + L-Glutamate (R01090, EC 2.6.1.42). Catalysed by branched-chain amino acid aminotransferase: I6G21_10350.
  4-Methyl-2-oxopentanoate => 3-Methylbutanoyl-CoA. 4-Methyl-2-oxopentanoate + CoA + NAD+ <=> 3-Methylbutanoyl-CoA + CO2 + NADH + H+ (R01651, EC 1.2.1.25). Catalysed by 2-oxoisovalerate dehydrogenase E1 component subunit alpha: pdhA; 2-oxoisovalerate dehydrogenase E1 component subunit beta: I6G21_02495; dihydrolipoyl dehydrogenase: lpdA; 2-oxoisovalerate dehydrogenase E2 component (dihydrolipoyl transacylase): I6G21_02490.
  L-Alanine <=> Pyruvate. L-Alanine + Glyoxylate <=> Pyruvate + Glycine (R00369, EC 2.6.1.-). Catalysed by 2-aminoadipate transaminase: I6G21_05000, I6G21_07275.
  2-(2'-Methylthio)ethylmalic acid <=> 3-(2'-Methylthio)ethylmalic acid (R08620, EC 4.2.1.170). Catalysed by 3-isopropylmalate/(R)-2-methylmalate dehydratase large subunit: leuC.
  Links 2-Oxo-5-methylthiopentanoic acid and Homomethionine. 2-Oxo-5-methylthiopentanoic acid + L-Amino acid <=> Homomethionine + 2-Oxo acid (R08622, EC 2.6.1.-). Catalysed by branched-chain amino acid aminotransferase: I6G21_10350.
  2-(3'-Methylthio)propylmalic acid <=> 3-(3'-Methylthio)propylmalic acid (R08624, EC 4.2.1.170). Catalysed by 3-isopropylmalate/(R)-2-methylmalate dehydratase large subunit: leuC.
  Links 2-Oxo-6-methylthiohexanoic acid and Dihomomethionine. 2-Oxo-6-methylthiohexanoic acid + L-Amino acid <=> Dihomomethionine + 2-Oxo acid (R08626, EC 2.6.1.-). Catalysed by branched-chain amino acid aminotransferase: I6G21_10350.
  2-(4'-Methylthio)butylmalic acid <=> 3-(4'-Methylthio)butylmalic acid (R08628, EC 4.2.1.170). Catalysed by 3-isopropylmalate/(R)-2-methylmalate dehydratase large subunit: leuC.
  2-(5'-Methylthio)pentylmalic acid <=> 3-(5'-Methylthio)pentylmalic acid (R08634, EC 4.2.1.170). Catalysed by 3-isopropylmalate/(R)-2-methylmalate dehydratase large subunit: leuC.
  2-(6'-Methylthio)hexylmalic acid <=> 3-(6'-Methylthio)hexylmalic acid (R08641, EC 4.2.1.170). Catalysed by 3-isopropylmalate/(R)-2-methylmalate dehydratase large subunit: leuC.
  2-(7'-Methylthio)heptylmalic acid <=> 3-(7'-Methylthio)heptylmalic acid (R08645, EC 4.2.1.170). Catalysed by 3-isopropylmalate/(R)-2-methylmalate dehydratase large subunit: leuC.

Modules complete in this genome:
  Valine/isoleucine biosynthesis, pyruvate => valine / 2-oxobutanoate => isoleucine (M00019)
  Ornithine biosynthesis, glutamate => ornithine (M00028)
  Citrate cycle, first carbon oxidation, oxaloacetate => 2-oxoglutarate (M00010)
  Citrate cycle, second carbon oxidation, 2-oxoglutarate => oxaloacetate (M00011)
  Leucine biosynthesis, 2-oxoisovalerate => 2-oxoisocaproate (M00432)
  Pyruvate oxidation, pyruvate => acetyl-CoA (M00307)
